One subsystem of 24_shewanella_putrefaciens_gca_002157365 (hariszaf/metabolic_toy_model), a genome-scale metabolic model of an organism or community that the file does not name: 22 reactions and 22 genes.
The model file names no subsystems; reactions are grouped by the subsystem or pathway that their identifiers have in BiGG, VMH, KEGG or MetaCyc, so a group may be only a fragment of its pathway.

1. acetyl-CoA:L-serine O-acetyltransferase, EC 2.3.1.30
   Acetyl-CoA + L-Serine => CoA + O-Acetyl-L-serine  (cytosol)
   Genes: ENSB:M_De8JR_dSW6QqX

2. O3-acetyl-L-serine:hydrogen-sulfide 2-amino-2-carboxyethyltransferase, EC 2.5.1.47, 2.5.1.65
   H2S + O-Acetyl-L-serine => Acetate + L-Cysteine  (cytosol)
   Genes: ENSB:ek3cg6sMi8Ek3Mx or ENSB:qkwn7mElPWEmF7t

3. O-Acetyl-L-homoserine succinate-lyase (adding cysteine), EC 2.5.1.48
   L-Cysteine + O-Acetyl-L-homoserine <=> Acetate + H+ + Cystathionine  (cytosol)
   Genes: ENSB:gF8t79ZAxCKOG1j

4. O3-Acetyl-L-serine acetate-lyase (adding hydrogen sulfide), EC 2.5.1.47, 2.5.1.48
   H2S2O3 + O-Acetyl-L-serine <=> Acetate + H+ + S-sulfocysteine  (cytosol)
   Genes: ENSB:qkwn7mElPWEmF7t

5. RXN-721
   L-Cysteine + O-Acetyl-L-homoserine <=> Acetate + H+ + (2R)-2-azaniumyl-4-{[(2R)-2-azaniumyl-2-carboxylatoethyl]sulfanyl}butanoate  (cytosol)
   Genes: ENSB:gF8t79ZAxCKOG1j

6. O-Succinyl-L-homoserine succinate-lyase (adding cysteine), EC 2.5.1.48, 4.2.99.9
   L-Cysteine + O-Succinyl-L-homoserine <=> Succinate + H+ + (2R)-2-azaniumyl-4-{[(2R)-2-azaniumyl-2-carboxylatoethyl]sulfanyl}butanoate  (cytosol)
   Genes: ENSB:gF8t79ZAxCKOG1j or ENSB:zwg6upI1YBAXzle

7. L-Cysteine:2-oxoglutarate aminotransferase, EC 2.6.1.1, 2.6.1.3
   2-Oxoglutarate + L-Cysteine <=> L-Glutamate + Mercaptopyruvate  (cytosol)
   Genes: ENSB:9HRK_FbGgBxUE2v or ENSB:ltEBpg7bhRzGEYi or ENSB:wbRLqlOtHlSBsgm or ENSB:l99Yb_AUPQpljUa

8. S-Adenosyl-L-homocysteine homocysteinylribohydrolase, EC 3.2.2.9
   H2O + S-Adenosyl-homocysteine <=> Adenine + S-Ribosylhomocysteine  (cytosol)
   Genes: ENSB:gCS4ukVregfJnwX

9. Methylthioadenosine methylthioribohydrolase, EC 3.2.2.16, 3.2.2.9
   H2O + 5-Methylthioadenosine <=> Adenine + 5-Methylthio-D-ribose  (cytosol)
   Genes: ENSB:gCS4ukVregfJnwX and ENSB:gCS4ukVregfJnwX

10. S-methyl-5'-thioadenosine:phosphate S-methyl-5-thio-alpha-D-ribosyl-transferase, EC 2.4.2.28
   Phosphate + 5-Methylthioadenosine <=> Adenine + methylthioribose-1-phosphate  (cytosol)
   Genes: ENSB:3MymZL1LuyIU0mB

11. O-acetyl-L-homoserine:hydrogen sulfide S-(3-amino-3-carboxypropyl)transferase, EC 2.5.1.49, 4.2.99.10
   H2S + O-Acetyl-L-homoserine => Acetate + Homocysteine  (cytosol)
   Genes: ENSB:zwg6upI1YBAXzle

12. 5-Methyltetrahydropteroyltri-L-glutamate:L-homocysteine S-methyltransferase, EC 2.1.1.14
   Homocysteine + 5-Methyltetrahydropteroyltri-L-glutamate <=> L-Methionine + Tetrahydropteroyltri-L-glutamate  (cytosol)
   Genes: ENSB:EoFHISn8gUVcEaX

13. ATP:L-methionine S-adenosyltransferase, EC 2.5.1.6
   H2O + ATP + L-Methionine => Phosphate + PPi + S-Adenosyl-L-methionine + H+  (cytosol)
   Genes: ENSB:oRgQcQOpj3_Z-Bm

14. S-adenosyl-L-methionine carboxy-lyase [(5-deoxy-5-adenosyl)(3-aminopropyl)methylsulfonium-forming], EC 4.1.1.50
   S-Adenosyl-L-methionine + H+ => CO2 + S-Adenosylmethioninamine  (cytosol)
   Genes: ENSB:dGddb3H1JFjqTcK

15. S-Adenosylmethioninamine:putrescine 3-aminopropyltransferase, EC 2.5.1.16
   Putrescine + S-Adenosylmethioninamine => H+ + 5-Methylthioadenosine + Spermidine  (cytosol)
   Genes: ENSB:7L1jjWYvL4FM4Q6 or ENSB:Vs3pppADJhlkkMG

16. L-methionine:oxidized-thioredoxin S-oxidoreductase, EC 1.8.4.13, 1.8.4.14
   H2O + L-Methionine + trdox <=> L-Methionine S-oxide + trdrd  (cytosol)
   Genes: ENSB:ecevAH331-DIjTg or ENSB:AaQmkbdcyESE7xX or ENSB:SqR2OYCcH9m__V8

17. O-acetyl-L-homoserine acetate-lyase (L-homocysteine forming)
   H2S2O3 + O-Acetyl-L-homoserine + trdrd => Acetate + H+ + Sulfite + Homocysteine + trdox  (cytosol)
   Genes: ENSB:zwg6upI1YBAXzle

18. 5-Methyltetrahydrofolate:L-homocysteine S-methyltransferase, EC 2.1.1.13
   Homocysteine + 5-Methyltetrahydrofolate <=> L-Methionine + Tetrahydrofolate  (cytosol)
   Genes: ENSB:oj9umQeKXpSqKHN

19. L-methionine methanethiol-lyase (deaminating;2-oxobutanoate-forming), EC 4.4.1.11
   H2O + L-Methionine <=> NH3 + 2-Oxobutyrate + MTTL  (cytosol)
   Genes: ENSB:xCgejPpWGBaFHru

20. Succinyl-CoA:L-homoserine O-succinyltransferase, EC 2.3.1.46
   Succinyl-CoA + L-Homoserine => CoA + O-Succinyl-L-homoserine  (cytosol)
   Genes: ENSB:mJC1GNo11mqABZj

21. O4-succinyl-L-homoserine:hydrogen sulfide S-(3-amino-3-carboxypropyl)transferase, EC 2.5.1.-, 2.5.1.48
   H2S + O-Succinyl-L-homoserine => Succinate + Homocysteine  (cytosol)
   Genes: ENSB:gF8t79ZAxCKOG1j or ENSB:zwg6upI1YBAXzle

22. O-Succinyl-L-homoserine succinate-lyase (deaminating; 2-oxobutanoate-forming), EC 2.5.1.48, 4.3.1.-
   H2O + O-Succinyl-L-homoserine => NH3 + Succinate + H+ + 2-Oxobutyrate  (cytosol)
   Genes: ENSB:gF8t79ZAxCKOG1j

Subsystem: Cysteine and methionine metabolism